ethylene glycol biosynthesis (engineered) in an organism or community that the file does not name
Subsystem of bin1 (pavan-kumar-s/community_modelling), a genome-scale metabolic model of an organism or community that the file does not name. It holds 4 reactions and 6 genes.

1. Ethanol:NADP+ oxidoreductase (rxn00536_c0), EC 1.1.1.2
   NADP + Ethanol <-> H+ + NADPH + Acetaldehyde  (cytosol)
   Genes: NODE_11_164418_165431

2. Glycerol:NADP+ oxidoreductase (rxn00765_c0), EC 1.1.1.21, 1.1.1.139
   NADP + Glycerol <-> H+ + NADPH + D-Glyceraldehyde  (cytosol)
   Genes: NODE_1_1124877_1125860 or NODE_1_588820_589674 or NODE_1_1128246_1127326 or NODE_11_164418_165431 or NODE_12_80119_81090 or NODE_2_496515_497324

3. indole-3-ethanol:NADP+ oxidoreductase (rxn01939_c0), EC 1.1.1.2
   NADP + Tryptophol <-> H+ + NADPH + Indoleacetaldehyde  (cytosol)
   Genes: NODE_11_164418_165431

4. 6-Hydroxyhexanoate:NADP+ oxidoreductase (rxn03546_c0), EC 1.1.1.2
   NADP + 6-Hydroxyhexanoate <-> H+ + NADPH + 6-Oxohexanoate  (cytosol)
   Genes: NODE_11_164418_165431